adenine and adenosine salvage V in an organism or community that the file does not name
Subsystem of azospira_genomic (mishakula-group/community_sampling), a genome-scale metabolic model of an organism or community that the file does not name. It holds 13 reactions and 1 gene.
The model file names no subsystems; reactions are grouped by the subsystem or pathway that their identifiers have in BiGG, VMH, KEGG or MetaCyc, so a group may be only a fragment of its pathway.

reaction | equation | compartment | EC | gene rule | PMID
Adenosine:phosphate alpha-D-ribosyltransferase | Phosphate0 [oryzae_c] + Adenosine0 [oryzae_c] + 0.01 oryzae_PUNP1_oryzae_c upper bound [fraction_reaction] <-> Adenine0 [oryzae_c] + Ribose 1-phosphate0 [oryzae_c] + 0.01 oryzae_PUNP1_oryzae_c lower bound [fraction_reaction] | several | 2.4.2.1 | oryzae_NC_016616_1_2683245_2683955 | -
Deoxyadenosine:orthophosphate ribosyltransferase | Phosphate0 [oryzae_c] + Deoxyadenosine0 [oryzae_c] + 0.01 oryzae_PUNP2_oryzae_c upper bound [fraction_reaction] <-> Adenine0 [oryzae_c] + deoxyribose-1-phosphate0 [oryzae_c] + 0.01 oryzae_PUNP2_oryzae_c lower bound [fraction_reaction] | several | 2.4.2.1 | oryzae_NC_016616_1_2683245_2683955 | -
Deoxyguanosine:orthophosphate ribosyltransferase | Phosphate0 [oryzae_c] + Deoxyguanosine0 [oryzae_c] + 0.01 oryzae_PUNP4_oryzae_c upper bound [fraction_reaction] <-> Guanine0 [oryzae_c] + deoxyribose-1-phosphate0 [oryzae_c] + 0.01 oryzae_PUNP4_oryzae_c lower bound [fraction_reaction] | several | 2.4.2.1 | oryzae_NC_016616_1_2683245_2683955 | -
deoxyuridine:orthophosphate 2-deoxy-D-ribosyltransferase | Phosphate0 [oryzae_c] + Deoxyuridine0 [oryzae_c] + 0.01 oryzae_DURIPP_oryzae_c upper bound [fraction_reaction] <-> Uracil0 [oryzae_c] + deoxyribose-1-phosphate0 [oryzae_c] + 0.01 oryzae_DURIPP_oryzae_c lower bound [fraction_reaction] | several | 2.4.2.1 | oryzae_NC_016616_1_2683245_2683955 | -
Deoxyinosine:orthophosphate ribosyltransferase | Phosphate0 [oryzae_c] + Deoxyinosine0 [oryzae_c] + 0.01 oryzae_PUNP6_oryzae_c upper bound [fraction_reaction] <-> HYXN0 [oryzae_c] + deoxyribose-1-phosphate0 [oryzae_c] + 0.01 oryzae_PUNP6_oryzae_c lower bound [fraction_reaction] | several | 2.4.2.1 | oryzae_NC_016616_1_2683245_2683955 | -
inosine:phosphate alpha-D-ribosyltransferase | Phosphate0 [oryzae_c] + Inosine0 [oryzae_c] + 0.01 oryzae_PUNP5_oryzae_c upper bound [fraction_reaction] <-> Ribose 1-phosphate0 [oryzae_c] + HYXN0 [oryzae_c] + 0.01 oryzae_PUNP5_oryzae_c lower bound [fraction_reaction] | several | 2.4.2.1 | oryzae_NC_016616_1_2683245_2683955 | -
guanosine:phosphate alpha-D-ribosyltransferase | Phosphate0 [oryzae_c] + Guanosine0 [oryzae_c] + 0.01 oryzae_PUNP3_oryzae_c upper bound [fraction_reaction] <-> Ribose 1-phosphate0 [oryzae_c] + Guanine0 [oryzae_c] + 0.01 oryzae_PUNP3_oryzae_c lower bound [fraction_reaction] | several | 2.4.2.1 | oryzae_NC_016616_1_2683245_2683955 | -
purine-nucleoside:phosphate ribosyltransferase | Phosphate0 [oryzae_c] + Nebularine0 [oryzae_c] + 0.01 oryzae_PUNP8_oryzae_c upper bound [fraction_reaction] <-> Ribose 1-phosphate0 [oryzae_c] + Purine0 [oryzae_c] + 0.01 oryzae_PUNP8_oryzae_c lower bound [fraction_reaction] | several | 2.4.2.1 | oryzae_NC_016616_1_2683245_2683955 | -
N-Ribosylnicotinamide:orthophosphate ribosyltransferase | Phosphate0 [oryzae_c] + N-Ribosylnicotinamide0 [oryzae_c] + 0.01 oryzae_PNP_oryzae_c upper bound [fraction_reaction] -> H+0 [oryzae_c] + Ribose 1-phosphate0 [oryzae_c] + Nicotinamide0 [oryzae_c] | several | 2.4.2.1 | oryzae_NC_016616_1_2683245_2683955 | -
Adenosine aminohydrolase | H2O0 [oryzae_c] + H+0 [oryzae_c] + Adenosine0 [oryzae_c] + 0.01 oryzae_ADA_oryzae_c upper bound [fraction_reaction] -> NH30 [oryzae_c] + Inosine0 [oryzae_c] | several | 3.5.4.4 | oryzae_NC_016616_1_2683245_2683955 | -
Deoxyadenosine aminohydrolase | H2O0 [oryzae_c] + H+0 [oryzae_c] + Deoxyadenosine0 [oryzae_c] + 0.01 oryzae_DADA_oryzae_c upper bound [fraction_reaction] -> NH30 [oryzae_c] + Deoxyinosine0 [oryzae_c] | several | 3.5.4.4 | oryzae_NC_016616_1_2683245_2683955 | -
Nicotinate D-ribonucleoside:orthophosphate ribosyltransferase | Phosphate0 [oryzae_c] + Nicotinate D-ribonucleoside0 [oryzae_c] + 0.01 oryzae_NP1_oryzae_c upper bound [fraction_reaction] -> H+0 [oryzae_c] + Ribose 1-phosphate0 [oryzae_c] + Niacin0 [oryzae_c] | several | 2.4.2.1 | oryzae_NC_016616_1_2683245_2683955 | -
Xanthosine:orthophosphate ribosyltransferase | Phosphate0 [oryzae_c] + Xanthosine0 [oryzae_c] + 0.01 oryzae_PUNP7_oryzae_c upper bound [fraction_reaction] -> Ribose 1-phosphate0 [oryzae_c] + XAN0 [oryzae_c] | several | 2.4.2.1 | oryzae_NC_016616_1_2683245_2683955 | -